Pathway: Biosynthesis of nucleotide sugars - Borrelia hermsii CC1
KEGG pathway bhi01250
Organism: Borrelia hermsii CC1 (Prokaryotes > Bacteria > Spirochaetota > Borrelia)
Derived from the reference map by orthology, which does not show that the pathway is active here.
Only part of this genome's gene assignments is listed here.
Class: Pathway map

[UDP-Glc biosynthesis, Glc => UDP-Glc (module M00549, partly present)]
1) alpha-D-Glucose => alpha-D-Glucose 6-phosphate. Reaction R01786 or R02189.
2) alpha-D-Glucose 6-phosphate => D-Glucose 1-phosphate. D-Glucose 1-phosphate <=> alpha-D-Glucose 6-phosphate (R00959, EC 5.4.2.2). Catalysed by phosphoglucomutase: L283_00020.
3) D-Glucose 1-phosphate => UDP-glucose. UTP + D-Glucose 1-phosphate <=> Diphosphate + UDP-glucose (R00289, EC 2.7.7.9). Catalysed by UTP--glucose-1-phosphate uridylyltransferase: L283_01000.

[Further reactions]
D-Mannose 6-phosphate <=> D-Mannose 1-phosphate (R01818, EC 5.4.2.8). Catalysed by phosphomannomutase: L283_04225.
alpha-D-Glucose 6-phosphate <=> D-Fructose 6-phosphate (R13199, EC 5.3.1.9). Catalysed by glucose-6-phosphate isomerase: pgi (L283_03670).
